Path2Models BMID000000142618: beta-Alanine metabolism
Organism: Brachyspira pilosicoli P43/6/78
2 reactions and 2 genes.
The model assigns no subsystems; reactions are grouped by the KEGG pathway of their KEGG reaction, so a group may be only a fragment of its pathway. Arrows are two-way because the pipeline did not curate directions.

1. 5,6-Dihydrouracil amidohydrolase, EC 3.5.2.2
   H2O + 5,6-dihydrouracil <-> H(+) + N-carbamoyl-beta-alaninate  (intracellular)
   Genes: BPP43_11495

2. L-aspartate 1-carboxy-lyase (beta-alanine-forming), EC 4.1.1.11, 4.1.1.15
   H(+) + L-aspartate(1-) <-> CO(2) + beta-alanine zwitterion  (intracellular)
   Genes: BPP43_02670

Genes: BPP43_11495, BPP43_02670